One subsystem of 1262777.0 (lanl/friendlyNets), a genome-scale metabolic model of Clostridium sp. CAG:167: 3 reactions and 3 genes.
The model file names no subsystems; reactions are grouped by the subsystem or pathway that their identifiers have in BiGG, VMH, KEGG or MetaCyc, so a group may be only a fragment of its pathway.

- UDP-MurNAc + ATP + L-Alanine => UDP-N-acetylmuramoyl-L-alanine + ADP + Phosphate + H+ in the cytosol. UDP-N-acetylmuramate:L-alanine ligase (ADP-forming) (EC 6.3.2.8), encoded by CCZ90434.1.
- D-Glutamate + ATP + UDP-N-acetylmuramoyl-L-alanine => ADP + Phosphate + H+ + UDP-N-acetylmuramoyl-L-alanyl-D-glutamate in the cytosol. UDP-N-acetylmuramoyl-L-alanine:D-glutamate ligase(ADP-forming) (EC 6.3.2.9), encoded by CCZ91372.1.
- L-Glutamate <=> D-Glutamate in the cytosol. glutamate racemase (EC 5.1.1.3), encoded by CCZ90531.1.

Subsystem: D-Glutamine and D-glutamate metabolism